The Consensus Genome-Scale Metabolic Model of Yeast (hongzhonglu/digital_cell_course): Porphyrin and chlorophyll metabolism
Organism: Saccharomyces cerevisiae S288C
12 reactions and 15 genes.

1. 5-aminolevulinate synthase (r_0081), EC 2.3.1.37
   H+ + L-glycine + succinyl-CoA → 5-aminolevulinate + CO2 + CoA  (mitochondrion)
   Genes: HEM1 [YDR232W]

2. porphobilinogen synthase (r_0935), EC 4.2.1.24
   2 5-aminolevulinate → H+ + 2 H2O + porphobilinogen  (cytoplasm)
   Genes: HEM2 [YGL040C]

3. hydroxymethylbilane synthase (r_0557), EC 2.5.1.61
   H2O + 4 porphobilinogen → 4 ammonium + preuroporphyrinogen  (cytoplasm)
   Genes: HEM3 [YDL205C]

4. uroporphyrinogen-III synthase (r_1083), EC 4.2.1.75
   preuroporphyrinogen → H2O + uroporphyrinogen III  (cytoplasm)
   Genes: HEM4 [YOR278W]

5. uroporphyrinogen decarboxylase (uroporphyrinogen III) (r_1081), EC 4.1.1.37
   4 H+ + uroporphyrinogen III → 4 CO2 + coproporphyrinogen III  (cytoplasm)
   Genes: HEM12 [YDR047W]

6. coproporphyrinogen oxidase (O2 required) (r_0304), EC 1.3.3.3
   coproporphyrinogen III + 2 H+ + oxygen → 2 CO2 + 2 H2O + protoporphyrinogen  (cytoplasm)
   Genes: HEM13 [YDR044W]

7. protoporphyrinogen oxidase (r_0942), EC 1.3.3.4
   3 oxygen + 2 protoporphyrinogen → 6 H2O + 2 protoporphyrin  (mitochondrion)
   Genes: HEM14 [YER014W]

8. ferrochelatase (r_0436), EC 4.99.1.1
   iron(2+) + protoporphyrin → ferroheme b + 2 H+  (mitochondrion)
   Genes: HEM15 [YOR176W]

9. Heme O synthase (r_0531), EC 2.5.1.-
   farnesyl diphosphate + ferroheme b + H2O → diphosphate + heme o  (mitochondrion)
   Genes: COX10 [YPL172C]
   Evidence: PMID 11788607

10. heme O monooxygenase (r_0530), EC 1.18.1.6
   heme o + NADH + oxygen → H2O + heme a + NAD  (mitochondrion)
   Genes: COX15 [YER141W] or (ARH1 [YDR376W] and YAH1 [YPL252C])
   Evidence: PMID 11788607

11. Cytochrome c apocytochrome-c-lyase (r_4152), EC 4.4.1.17, 4.4.1.-
   Cytochrome c ⇌ ferroheme b + Apocytochrome c  (mitochondrion)
   Genes: CYC3 [YAL039C] or CYT2 [YKL087C]
   Note: added after new annotation (PR #142) | MetaNetX ID curated (PR #220)

12. Fe(II):oxygen oxidoreductase; Fe2+:oxygen oxidoreductase (r_4217), EC 1.16.3.1
   4 H+ + 4 iron(2+) + oxygen ⇌ 2 H2O + 4 iron(3+)  (mitochondrion)
   Genes: YFH1 [YDL120W]
   Note: added after new annotation (PR #142)

Genes: HEM1, HEM13, HEM15, COX15, ARH1, YAH1, COX10, HEM3, HEM2, HEM14, HEM12, HEM4, CYC3, CYT2, YFH1